De Novo Triacylglycerol Biosynthesis TG(20:2(11Z,14Z)/18:1(9Z)/22:4(7Z,10Z,13Z,16Z)) (SMP0034600, PW035502)

Organism: Homo sapiens
Category: Metabolic

Summary:
A triglyceride (TG, triacylglycerol, TAG, or triacylglyceride) is an ester derived from glycerol and three fatty acids. Triglycerides are the main constituents of body fat in humans and other animals, as well as vegetable fat. They are also present in the blood to enable the bidirectional transference of adipose fat and blood glucose from the liver, and are a major component of human skin oils. (Wikipedia) De novo biosynthesis of triglycerides is also known as the phosphatidic acid pathway, and it is mainly associated with the liver and adipose tissue. All membrane-localized enzymes are coloured dark green in the image. First, dihydroxyacetone phosphate (or glycerone phosphate) from glycolysis is used by the cytosolic enzyme glycerol-3-phosphate dehydrogenase [NAD(+)] to synthesize sn-glycerol 3-phosphate. Second, the mitochondrial outer membrane enzyme glycerol-3-phosphate acyltransferase esterifies an acyl-group to the sn-1 position of sn-glycerol 3-phosphate to form 1-acyl-sn-glycerol 3-phosphate (lysophosphatidic acid or LPA). The next three steps are localized to the endoplasmic reticulum membrane. The enzyme 1-acyl-sn-glycerol-3-phosphate acyltransferase converts LPA into phosphatidic acid (1,2-diacyl-sn-glycerol 3-phosphate) by esterifying an acyl-group to the sn-2 position of the glycerol backbone. Next, magnesium-dependent phosphatidate phosphatase catalyzes the conversion of phosphatidic acid into diacylglycerol. Last, the enzyme diacylglycerol O-acyltransferase synthesizes triacylglycerol from diacylglycerol and a fatty acyl-CoA.

Proteins:
Glycerol-3-phosphate acyltransferase 1, mitochondrial (GPAM, Q9HCL2); Glycerol-3-phosphate dehydrogenase [NAD(+)], cytoplasmic (GPD1, P21695); 1-acyl-sn-glycerol-3-phosphate acyltransferase alpha (AGPAT1, Q99943); Diacylglycerol O-acyltransferase 1 (DGAT1, O75907); Phosphatidate phosphatase LPIN1 (LPIN1, Q14693)

Metabolites:
Adrenoyl-CoA; Coenzyme A; DG(20:2(11Z,14Z)/18:1(9Z)/0:0); Dihydroxyacetone phosphate; Eicosadienoyl-CoA; Glycerol 3-phosphate; Hydrogen Ion; LPA(20:2(11Z,14Z)/0:0); NAD; NADH; Oleoyl-CoA; PA(20:2(11Z,14Z)/18:1(9Z)); Phosphate; TG(20:2(11Z,14Z)/18:1(9Z)/22:4(7Z,10Z,13Z,16Z)); Water

Steps:
1. NADH + Dihydroxyacetone phosphate + Hydrogen Ion => NAD + Glycerol 3-phosphate; enzyme: Glycerol-3-phosphate dehydrogenase [NAD(+)], cytoplasmic (GPD1)
2. Eicosadienoyl-CoA + Glycerol 3-phosphate => Coenzyme A + LPA(20:2(11Z,14Z)/0:0); enzyme: Glycerol-3-phosphate acyltransferase 1, mitochondrial (GPAM)
3. Oleoyl-CoA + LPA(20:2(11Z,14Z)/0:0) => Coenzyme A + PA(20:2(11Z,14Z)/18:1(9Z)); enzyme: 1-acyl-sn-glycerol-3-phosphate acyltransferase alpha (AGPAT1)
4. Water + PA(20:2(11Z,14Z)/18:1(9Z)) => DG(20:2(11Z,14Z)/18:1(9Z)/0:0) + Phosphate; enzyme: Phosphatidate phosphatase LPIN1 (LPIN1)
5. DG(20:2(11Z,14Z)/18:1(9Z)/0:0) + Adrenoyl-CoA => Coenzyme A + TG(20:2(11Z,14Z)/18:1(9Z)/22:4(7Z,10Z,13Z,16Z)); enzyme: Diacylglycerol O-acyltransferase 1 (DGAT1)

Linked pathways:
Glycolysis via Dihydroxyacetone phosphate

References:
PMID 18238778, PMID 21873652, PMID 16214399, PMID 8944226, PMID 24549054, PMID 7772607, PMID 14702039, PMID 17974005